One subsystem of AGORA2 Escherichia coli SCI 07, a genome-scale metabolic model of Escherichia coli SCI 07, version 2.01: 23 reactions and 17 genes.

- 2 ATP + L-glutamine + Water + Bicarbonate -> 2 ADP + Carbamoyl phosphate + L-glutamate + 2 proton + hydrogenphosphate in the cytosol. Carbamoyl-Phosphate Synthase (Glutamine-Hydrolysing) (EC 6.3.5.5), encoded by 1144302.3.69_4.peg or 1144302.3.70_1.peg.
- L-aspartate + Carbamoyl phosphate -> N-Carbamoyl-L-aspartate + proton + hydrogenphosphate in the cytosol. aspartate carbamoyltransferase (EC 2.1.3.2), encoded by 1144302.3.4341_5.peg.
- (S)-dihydroorotate + Water <-> N-Carbamoyl-L-aspartate + proton in the cytosol. Dihydroorotase (EC 3.5.2.3), encoded by 1144302.3.1029_6.peg.
- ATP + L-glutamine + Water + UTP -> ADP + CTP + L-glutamate + 2 proton + hydrogenphosphate in the cytosol. CTP Synthase (Glutamine) (EC 6.3.4.2), encoded by 1144302.3.2751_19.peg.
- (S)-dihydroorotate + Ubiquinone-8 -> Orotate + Ubiquinol-8 in the cytosol. dihydoorotic acid dehydrogenase (quinone8) (EC 1.3.5.2), encoded by 1144302.3.911_7.peg.
- Orotate + 5-Phospho-alpha-D-ribose 1-diphosphate -> Orotidine 5-phosphate + Diphosphate in the cytosol. Orotidine-5-phosphate pyrophosphate phosphoribosyltransferase (EC 2.4.2.10), encoded by 1144302.3.3688_13.peg.
- proton + Orotidine 5-phosphate -> Carbon dioxide + UMP in the cytosol. Orotidine-5-Phosphate Decarboxylase (EC 4.1.1.23), encoded by 1144302.3.1292_14.peg.
- (S)-dihydroorotate + Menaquinone 8 -> Menaquinol 8 + Orotate in the cytosol. dihydroorotic acid (menaquinone-8) (EC 1.3.5.2), encoded by 1144302.3.911_7.peg.
- ATP + Uridine -> ADP + proton + UMP in the cytosol. Uridine Kinase (ATP:Uridine) (EC 2.7.1.213, 2.7.1.48), encoded by OQA_RS13335.
- Cytidine + dCTP -> CMP + dCDP + proton in the cytosol. cytidine kinase (dCTP:Cytidine) (EC 2.7.1.48), encoded by OQA_RS13335.
- Cytidine + dUTP -> CMP + dUDP + proton in the cytosol. cytidine kinase (dUTP:Cytidine) (EC 2.7.1.48), encoded by OQA_RS13335.
- Cytidine + dATP -> CMP + dADP + proton in the cytosol. cytidine kinase (dATP:Cytidine) (EC 2.7.1.48), encoded by OQA_RS13335.
- Cytidine + dGTP -> CMP + dGDP + proton in the cytosol. cytidine kinase (dGTP:Cytidine) (EC 2.7.1.48), encoded by OQA_RS13335.
- Cytidine + dTTP -> CMP + dTDP + proton in the cytosol. cytidine kinase (dTTP:Cytidine) (EC 2.7.1.48), encoded by OQA_RS13335.
- GTP + Uridine -> GDP + proton + UMP in the cytosol. uridine kinase (GTP:Uridine) (EC 2.7.1.48), encoded by OQA_RS13335.
- ITP(3-) + Uridine -> proton + IDP(3-) + UMP in the cytosol. uridine kinase (ITP:Uridine) (EC 2.7.1.48), encoded by OQA_RS13335.
- Uridine + UTP -> proton + UDP + UMP in the cytosol. uridine kinase (UTP:Uridine) (EC 2.7.1.48), encoded by OQA_RS13335.
- dCTP + Uridine -> dCDP + proton + UMP in the cytosol. uridine kinase (dCTP:Uridine) (EC 2.7.1.48), encoded by OQA_RS13335.
- dUTP + Uridine -> dUDP + proton + UMP in the cytosol. uridine kinase (dUTP:Uridine) (EC 2.7.1.48), encoded by OQA_RS13335.
- dATP + Uridine -> dADP + proton + UMP in the cytosol. uridine kinase (dATP:Uridine) (EC 2.7.1.48), encoded by OQA_RS13335.
- dGTP + Uridine -> dGDP + proton + UMP in the cytosol. uridine kinase (dGTP:Uridine) (EC 2.7.1.48), encoded by OQA_RS13335.
- dTTP + Uridine -> dTDP + proton + UMP in the cytosol. uridine kinase (dTTP:Uridine) (EC 2.7.1.48), encoded by OQA_RS13335.
- alpha-D-Ribose 5-phosphate + uracil <-> Water + Pseudouridine 5-phosphate in the cytosol. yUMP synthetase (EC 4.2.1.70), encoded by (OQA_RS07900 and OQA_RS12120) or (OQA_RS17860 and OQA_RS18105 and OQA_RS12780 and OQA_RS22725 and OQA_RS17010 and OQA_RS10690).

Genes: 1144302.3.4341_5.peg, 1144302.3.69_4.peg, 1144302.3.70_1.peg, 1144302.3.2751_19.peg, 1144302.3.911_7.peg, 1144302.3.1029_6.peg, 1144302.3.1292_14.peg, 1144302.3.3688_13.peg, OQA_RS13335, OQA_RS07900, OQA_RS12120, OQA_RS17860, OQA_RS18105, OQA_RS12780, OQA_RS22725, OQA_RS17010, OQA_RS10690

Subsystem: Pyrimidine synthesis